One subsystem of Bradyrhizobium_sp__Leaf396_SEED_model (roschlec/phdproject), a genome-scale metabolic model of Bradyrhizobium sp. Leaf396: 19 reactions and 20 genes.
The model file names no subsystems; reactions are grouped by the subsystem or pathway that their identifiers have in BiGG, VMH, KEGG or MetaCyc, so a group may be only a fragment of its pathway.

- NADP + Shikimate <=> NADPH + H+ + 3-Dehydroshikimate in the cytosol_0. Shikimate NADP plus 3 oxidoreductase (EC 1.1.1.25, 1.1.1.282), encoded by fig|1736363.4.peg.2349.
- Oxaloacetate + Pretyrosine <=> L-Aspartate + Prephenate in the cytosol_0. L arogenate 2 oxoglutarate aminotransferase (EC 2.6.1.57, 2.6.1.78), encoded by fig|1736363.4.peg.4296.
- NAD + Prephenate => NADH + CO2 + p-hydroxyphenylpyruvate in the cytosol_0. Prephenate:NAD+ oxidoreductase(decarboxylating) (EC 1.3.1.12), encoded by fig|1736363.4.peg.4295.
- NADP + Prephenate => NADPH + CO2 + p-hydroxyphenylpyruvate in the cytosol_0. Prephenate:NADP+ oxidoreductase(decarboxylating) (EC 1.3.1.13), encoded by fig|1736363.4.peg.4295.
- H+ + Prephenate => H2O + CO2 + Phenylpyruvate in the cytosol_0. prephenate hydro lyase decarboxylating phenylpyruvate forming (EC 4.2.1.51, 4.2.1.91), encoded by fig|1736363.4.peg.4737 or fig|1736363.4.peg.472.
- H+ + Pretyrosine => H2O + CO2 + L-Phenylalanine in the cytosol_0. L arogenate hydro lyase decarboxylating L phenylalanine forming (EC 4.2.1.51, 4.2.1.91), encoded by fig|1736363.4.peg.472.
- H2O + Phosphoenolpyruvate + D-Erythrose4-phosphate => Phosphate + DAHP in the cytosol_0. Phosphoenolpyruvate D erythrose 4 phosphate C 1 carboxyvinyltransferase phosphate hydrolysing 2 carboxy 2 oxoethyl forming (EC 2.5.1.54, 4.1.2.15), encoded by fig|1736363.4.peg.345 and unknown gene and fig|1736363.4.peg.990.
- DAHP => Phosphate + 5-Dehydroquinate in the cytosol_0. 2 Dehydro 3 deoxy D arabino heptonate 7 phosphate phosphate lyase cyclyzing (EC 4.2.3.4), encoded by fig|1736363.4.peg.3898.
- 5-Dehydroquinate => H2O + 3-Dehydroshikimate in the cytosol_0. 3-Dehydroquinate hydro-lyase (EC 4.2.1.10), encoded by fig|1736363.4.peg.1677 or fig|1736363.4.peg.268.
- ATP + Shikimate => 3-phosphoshikimate + ADP + H+ in the cytosol_0. ATP:shikimate 3-phosphotransferase (EC 2.7.1.71), encoded by unknown gene.
- Phosphoenolpyruvate + 3-phosphoshikimate <=> Phosphate + 5-O--1-Carboxyvinyl-3-phosphoshikimate in the cytosol_0. Phosphoenolpyruvate 3 phosphoshikimate 5 O 1 carboxyvinyl transferase (EC 2.5.1.19), encoded by fig|1736363.4.peg.6463.
- 5-O--1-Carboxyvinyl-3-phosphoshikimate => Phosphate + Chorismate in the cytosol_0. 5 O 1 Carboxyvinyl 3 phosphoshikimate phosphate lyase chorismate forming (EC 4.2.3.5), encoded by fig|1736363.4.peg.1108.
- L-Glutamine + Chorismate => Pyruvate + L-Glutamate + H+ + Anthranilate in the cytosol_0. Chorismate pyruvate-lyase (amino-accepting) (EC 4.1.3.27), encoded by (fig|1736363.4.peg.1266 and fig|1736363.4.peg.1266) or fig|1736363.4.peg.2498.
- Anthranilate + PRPP => PPi + H+ + N-5-phosphoribosyl-anthranilate in the cytosol_0. N 5 Phospho D ribosylanthranilate pyrophosphate phosphoribosyl transferase (EC 2.4.2.18), encoded by fig|1736363.4.peg.6758.
- N-5-phosphoribosyl-anthranilate <=> 1-(2-carboxyphenylamino)-1-deoxyribulose 5-phosphate in the cytosol_0. N-(5-Phospho-beta-D-ribosyl)anthranilate ketol-isomerase (EC 5.3.1.24), encoded by fig|1736363.4.peg.523.
- H+ + 1-(2-carboxyphenylamino)-1-deoxyribulose 5-phosphate => H2O + CO2 + Indoleglycerol phosphate in the cytosol_0. 1 2 Carboxyphenylamino 1 deoxy D ribulose 5 phosphate carboxy lyasecyclizing (EC 4.1.1.48), encoded by fig|1736363.4.peg.6757.
- Indoleglycerol phosphate <=> Glyceraldehyde3-phosphate + indol in the cytosol_0. 1S 2R 1 C indol 3 ylglycerol 3 phosphate D glyceraldehyde 3 phosphate lyase (EC 4.1.2.8, 4.2.1.20), encoded by (fig|1736363.4.peg.525 and fig|1736363.4.peg.524) or fig|1736363.4.peg.6587.
- L-Serine + indol => H2O + L-Tryptophan in the cytosol_0. L serine hydro lyase adding indole L tryptophan forming (EC 4.2.1.122, 4.2.1.20), encoded by (fig|1736363.4.peg.524 and fig|1736363.4.peg.525) or fig|1736363.4.peg.6587.
- NH3 + Chorismate => H2O + Pyruvate + H+ + Anthranilate in the cytosol_0. chorismate pyruvate lyase amino accepting anthranilate forming (EC 4.1.3.27), encoded by (fig|1736363.4.peg.1266 and fig|1736363.4.peg.1266) or fig|1736363.4.peg.2498.

Genes: fig|1736363.4.peg.525, fig|1736363.4.peg.524, fig|1736363.4.peg.6587, fig|1736363.4.peg.4295, fig|1736363.4.peg.3898, fig|1736363.4.peg.1266, fig|1736363.4.peg.2498, fig|1736363.4.peg.2349, fig|1736363.4.peg.4737, fig|1736363.4.peg.472, fig|1736363.4.peg.1108, fig|1736363.4.peg.4296, fig|1736363.4.peg.523, fig|1736363.4.peg.6758, fig|1736363.4.peg.6463, fig|1736363.4.peg.1677, fig|1736363.4.peg.268, fig|1736363.4.peg.345, fig|1736363.4.peg.990, fig|1736363.4.peg.6757

Subsystem: Phenylalanine, tyrosine and tryptophan biosynthesis